One subsystem of SRR9205633.asm1 (Gibbons-Lab/2021_microbiome_course_data), a genome-scale metabolic model of an organism or community that the file does not name: 7 reactions and 6 genes.
The model file names no subsystems; reactions are grouped by the subsystem or pathway that their identifiers have in BiGG, VMH, KEGG or MetaCyc, so a group may be only a fragment of its pathway.

1. Adenylate kinase (d form)
   DAMP + DATP <-> 2 DADP  (cytosol)
   Genes: k141_24_103

2. ADPglucose diphosphatase, EC 3.6.1.13, 3.6.1.21, 3.6.1.9
   ADPglucose + H2O -> AMP + D-Glucose 1-phosphate + 2 H+  (cytosol)

3. 3'-Phospho-5'-adenylyl sulfate 3'-phosphohydrolase, EC 3.1.3.7
   H2O + 3'-Phosphoadenylyl sulfate -> Adenosine 5'-phosphosulfate + Phosphate  (cytosol)
   Genes: k141_30_102

4. Adenylate kinase
   CMP + CTP <-> 2 CDP  (cytosol)
   Genes: k141_24_103

5. Adenylate kinase
   CTP + DCMP <-> CDP + DCDP  (cytosol)
   Genes: k141_24_103

6. Nucleoside-diphosphatase (dUDP), EC 3.6.1.23
   DUDP + H2O -> DUMP + H+ + Phosphate  (cytosol)
   Genes: k141_27_85

7. Sulfate adenylyltransferase, EC 2.7.7.4
   ATP + H+ + Sulfate -> Adenosine 5'-phosphosulfate + Diphosphate  (cytosol)
   Genes: k141_30_104 or (k141_30_105 and k141_30_106)

Subsystem: Nucleotides